One subsystem of miBC2022_Adlercreutzia_agrestimuris_DSM109821-draft (thh32/MiMiC2), a genome-scale metabolic model of an organism or community that the file does not name: 7 reactions and 1 gene.

1. L-Cysteine hydrogen-sulfide-lyase (deaminating; pyruvate-forming), EC 4.4.1.13, 4.4.1.6, 4.4.1.8
   H2O + L-Cysteine => Pyruvate + H+ + NH3 + H2S  (cytosol)
   Genes: NODE_1_length_816679_cov_539.332728_178291_177056
   KEGG R00782; MetaNetX MNXR96994

2. L-Cystine L-Cysteine-lyase (deaminating), EC 4.4.1.13, 4.4.1.6, 4.4.1.8
   H2O + L-Cystine <=> Pyruvate + NH3 + Thiocysteine  (cytosol)
   Genes: NODE_1_length_816679_cov_539.332728_178291_177056
   KEGG R02408; MetaNetX MNXR96943

3. Cystathionine L-homocysteine-lyase (deaminating), EC 4.4.1.13, 4.4.1.6, 4.4.1.8
   H2O + Cystathionine => Pyruvate + NH3 + Homocysteine  (cytosol)
   Genes: NODE_1_length_816679_cov_539.332728_178291_177056

4. Selenocystathionine L-homocysteine-lyase (deaminating), EC 4.4.1.13, 4.4.1.6, 4.4.1.8
   H2O + Selenocystathionine => Pyruvate + NH3 + Selenohomocysteine  (cytosol)
   Genes: NODE_1_length_816679_cov_539.332728_178291_177056
   KEGG R04941; MetaNetX MNXR104316

5. S-Alkyl-L-cysteine alkylthiol-lyase (deaminating), EC 4.4.1.13, 4.4.1.6, 4.4.1.8
   H+ + H2O + S-Alkyl-L-cysteine => Pyruvate + NH3 + Alkyl thiol  (cytosol)
   Genes: NODE_1_length_816679_cov_539.332728_178291_177056
   KEGG R02953; MetaNetX MNXR107849

6. RS-CH2-CH(NH3+)COO- thiol-lyase (deaminating), EC 4.4.1.13, 4.4.1.6, 4.4.1.8
   H+ + H2O + S-Aryl-L-cysteine => Pyruvate + NH3 + RSH  (cytosol)
   Genes: NODE_1_length_816679_cov_539.332728_178291_177056
   KEGG R03528; MetaNetX MNXR108231

7. L-cystathionine L-homocysteine-lyase (deaminating; pyruvate-forming), EC 4.4.1.13, 4.4.1.6, 4.4.1.8
   H2O + (2R)-2-azaniumyl-4-{[(2R)-2-azaniumyl-2-carboxylatoethyl]sulfanyl}butanoate => Pyruvate + NH3 + Homocysteine  (cytosol)
   Genes: NODE_1_length_816679_cov_539.332728_178291_177056

Subsystem: felinine and 3-methyl-3-sulfanylbutan-1-ol biosynthesis